Carbon fixation in photosynthetic organisms in Azoarcus olearius
Subsystem of KBase model GCF_001682385.1, a genome-scale metabolic model of Azoarcus olearius. It holds 3 reactions and 3 genes.
The model file names no subsystems; reactions are grouped by the subsystem or pathway that their identifiers have in BiGG, VMH, KEGG or MetaCyc, so a group may be only a fragment of its pathway.

- ATP + D-Ribulose5-phosphate ⇌ ADP + H+ + D-Ribulose 1,5-bisphosphate in the cytosol. ATP:D-ribulose-5-phosphate 1-phosphotransferase (EC 2.7.1.19), encoded by dqs_RS14660.
- Sedoheptulose 1,7-bisphosphate ⇌ Glycerone-phosphate + D-Erythrose4-phosphate in the cytosol. Sedoheptulose 1,7-bisphosphate D-glyceraldehyde-3-phosphate-lyase (EC 4.1.2.-, 4.1.2.13), encoded by dqs_RS14700.
- D-fructose-6-phosphate + Glyceraldehyde3-phosphate ⇌ D-Xylulose5-phosphate + D-Erythrose4-phosphate in the cytosol. D-Fructose 6-phosphate:D-glyceraldehyde-3-phosphate glycolaldehyde transferase (EC 2.2.1.1), encoded by dqs_RS14665.